Pathway: Porphyrin metabolism - Eubacterium siraeum 70/3
KEGG pathway esu00860
Organism: Eubacterium siraeum 70/3 (Prokaryotes > Bacteria > Clostridia > unclassified Oscillospiraceae)
The steps and any description are KEGG's general ones. This genome's genes are matched to them by orthology.
Class: Metabolism > Metabolism of cofactors and vitamins

[Reactions]
* L-Glutamate => L-Glutamyl-tRNA(Glu). tRNA(Glu) + L-Glutamate + ATP <=> L-Glutamyl-tRNA(Glu) + Diphosphate + AMP (R05578, EC 6.1.1.17). Catalysed by glutamyl-tRNA synthetase: EUS_26910.
* N1-(5-Phospho-alpha-D-ribosyl)-5,6-dimethylbenzimidazole => alpha-Ribazole. N1-(5-Phospho-alpha-D-ribosyl)-5,6-dimethylbenzimidazole + H2O <=> alpha-Ribazole + Orthophosphate (R04594, EC 3.1.3.73). Catalysed by alpha-ribazole phosphatase: EUS_14740.
* L-Threonine O-3-phosphate => D-1-Aminopropan-2-ol O-phosphate. L-Threonine O-3-phosphate <=> D-1-Aminopropan-2-ol O-phosphate + CO2 (R06530, EC 4.1.1.81). Catalysed by threonine-phosphate decarboxylase: EUS_20020.
